One subsystem of iCTH754 (maranasgroup/iCTH669), a genome-scale metabolic model of an organism or community that the file does not name: 10 reactions and 12 genes.
The model file names no subsystems; reactions are grouped by the subsystem or pathway that their identifiers have in BiGG, VMH, KEGG or MetaCyc, so a group may be only a fragment of its pathway.

reaction | equation | compartment | EC | gene rule | PMID
Chorismate synthase | 5 O 1 Carboxyvinyl 3 phosphoshikimate c => Chorismate_c + Phosphate_c | cytosol | 4.2.3.5 | CLO1313_RS07535_CDS_1 | -
L-serine hydrolyase | Indoleglycerol phosphate c + L Serine c => Glyceraldehyde3 phosphate c + H2O_c + L Tryptophan c | cytosol | 4.2.1.20 | CLO1313_RS04305_CDS_1 or CLO1313_RS04300_CDS_1 or CLO1313_RS05330_CDS_1 | -
3-deoxy-7-phosphoheptulonate synthase | D Erythrose4 phosphate c + H2O_c + Phosphoenolpyruvate_c => DAHP_c + Phosphate_c | cytosol | 2.5.1.54 | CLO1313_RS12505_CDS_1 or CLO1313_RS06795_CDS_1 | -
3-deydroquinate dehydratase | 5 Dehydroquinate c <=> 3 Dehydroshikimate c + H2O_c | cytosol | 4.2.1.10 | CLO1313_RS06945_CDS_1 | -
Shikimate dehydrogenase | 3 Dehydroshikimate c + H plus c + NADPH_c => NADP_c + Shikimate_c | cytosol | 1.1.1.25, 1.1.1.282 | CLO1313_RS06920_CDS_1 | -
Shikimate kinase | ATP_c + Shikimate_c => ADP_c + H plus c + 3 phosphoshikimate c | cytosol | 2.7.1.71 | CLO1313_RS00360_CDS_1 or CLO1313_RS07540_CDS_1 | -
L-Arogenate hydro-lyase | Pretyrosine_c + H plus c => CO2_c + H2O_c + L Phenylalanine c | cytosol | 4.2.1.51, 4.2.1.91 | CLO1313_RS14905_CDS_1 | -
L-quinate:NADP+ 3-oxidoreductase | 5 Dehydroquinate c + H plus c + NADPH_c => NADP_c + Quinate_c | cytosol | 1.1.1.282 | CLO1313_RS06920_CDS_1 | -
shikimate:NAD+ 3-oxidoreductase | 3 Dehydroshikimate c + H plus c + NADH_c => NAD_c + Shikimate_c | cytosol | 1.1.1.282 | CLO1313_RS06920_CDS_1 | -
Phosphoribosylanthranilate isomerase | N 5 phosphoribosyl anthranilate c <=> 1 2 carboxyphenylamino 1 deoxyribulose 5 phosphate c | cytosol | 5.3.1.24 | CLO1313_RS06835_CDS_1 | -

Subsystem: Phenylalanine, tyrosine and tryptophan biosynthesis